Pathway: Phosphonate and phosphinate metabolism - Salmonella enterica subsp. enterica serovar Agona 24249
KEGG pathway sens00440
Organism: Salmonella enterica subsp. enterica serovar Agona 24249 (Prokaryotes > Bacteria > Enterobacteria > Salmonella)
Derived from the reference map by orthology, which does not show that the pathway is active here.
Class: Metabolism > Metabolism of other amino acids

## Reactions
* Phosphonoacetaldehyde => Acetaldehyde. Phosphonoacetaldehyde + H2O <=> Acetaldehyde + Orthophosphate (R00747, EC 3.11.1.1). Catalysed by phosphonoacetaldehyde hydrolase: Q786_02125.
* 2-Aminoethylphosphonate => Phosphonoacetaldehyde. 2-Aminoethylphosphonate + Pyruvate <=> Phosphonoacetaldehyde + L-Alanine (R04152, EC 2.6.1.37). Catalysed by 2-aminoethylphosphonate-pyruvate transaminase: Q786_02120.
* 2-Aminoethylphosphonate => 2-Acetamidoethylphosphonate. Acetyl-CoA + 2-Aminoethylphosphonate <=> 2-Acetamidoethylphosphonate + CoA (R11479, EC 2.3.1.280). Catalysed by (aminoalkyl)phosphonate N-acetyltransferase / [protein]-L-lysine N-acetyltransferase: Q786_21045.
